Path2Models BMID000000141313: Selenocompound metabolism
Organism: Xanthomonas oryzae pv. oryzae (strain MAFF 311018)
11 reactions and 12 genes.
The model assigns no subsystems; reactions are grouped by the KEGG pathway of their KEGG reaction, so a group may be only a fragment of its pathway. Arrows are two-way because the pipeline did not curate directions.

1. Hydrogen selenide:NADP+ oxidoreductase (MNXR15372_i), EC 1.8.1.2, 1.8.1.9
   2 H(+) + 3 H2O + 3 NADP(+) + hydrogen selenide <=> 5 H(+) + selenous acid + 3 NADPH  (intracellular)
   Genes: XOO_2406
   KEGG R03596

2. R09367 (MNXR61124_i)
   H(+) + selenous acid + 4 glutathione <=> glutathione disulfide(2-) + 3 H2O + selenodiglutathione(2-)  (intracellular)
   KEGG R09367

3. L-selenocysteine selenide-lyase (L-alanine-forming) (MNXR57189_i), EC 4.4.1.16
   H(+) + L-alanine zwitterion + an oxidized electron acceptor + hydrogen selenide <=> AH2 + L-selenocysteine zwitterion  (intracellular)
   Genes: XOO_1285
   KEGG R03599

4. O-phosphorylhomoserine:selenocysteine Se-(3-amino-3-carboxypropyl)transferase (MNXR15849_i), EC 2.5.1.-, 2.5.1.48
   H(+) + O-phosphonato-L-homoserine(2-) + L-selenocysteine zwitterion <=> H(+) + L-selenocystathionine + phosphate  (intracellular)
   Genes: XOO_1717
   KEGG R04944

5. O4-succinyl-L-homoserine:L-selenocysteine Se-(3-amino-3-carboxypropyl)transferase (MNXR11613_i), EC 2.5.1.48
   H(+) + L-selenocystathionine + succinate(2-) <=> L-selenocysteine zwitterion + O-succinyl-L-homoserinate(1-)  (intracellular)
   Genes: XOO_1717
   KEGG R04946

6. ATP:selenate adenylyltransferase (MNXR55908_i), EC 2.7.7.4
   2 H(+) + selenic acid + ATP <=> 2 H(+) + diphosphate(3-) + adenosine 5'-phosphoselenate  (intracellular)
   Genes: XOO_3197 or XOO_3198 or MetaCyc_GIX9_3250_MONOMER
   KEGG R04929

7. Selenomethionine:tRNAMet ligase (AMP-forming) (MNXR59708_i), EC 6.1.1.10
   diphosphate(3-) + AMP + Sem-tRNA(Met) <=> L-selenomethionine + ATP + tRNA(Met)  (intracellular)
   Genes: XOO_1823
   KEGG R04773

8. Selenomethionine methanethiol-lyase (deaminating) (MNXR59707_i), EC 4.4.1.1, 4.4.1.11
   NH4(+) + 2-oxobutanoate + methylselenol <=> L-selenomethionine + H2O  (intracellular)
   Genes: XOO_0708
   KEGG R04770

9. 5-methyltetrahydropteroyltri-L-glutamate:L-selenohomocysteine Se-methyltransferase (MNXR61122_i), EC 2.1.1.13, 2.1.1.14
   5 H(+) + L-selenomethionine + tetrahydropteroyltri-L-glutamate(4-) <=> 5 H(+) + selenohomocysteine + 5-methyltetrahydropteroyltri-L-glutamate(4-)  (intracellular)
   Genes: XOO_1954 or XOO_1955 or XOO_4084 or MetaCyc_GIX9_4143_MONOMER
   KEGG R09365

10. Se-methyl-L-selenocysteine methaneselenol-lyase (deaminating; pyruvate-forming) (MNXR61123_i), EC 4.4.1.16
   H2O + Se-methyl-L-selenocysteine zwitterion <=> NH4(+) + pyruvate + methylselenol  (intracellular)
   Genes: XOO_1285
   KEGG R09366

11. methaneselenol:NADP+ oxidoreductase (MNXR61128_i), EC 1.8.1.9
   2 H2O + 2 NADP(+) + methylselenol <=> 2 H(+) + Methylselenic acid + 2 NADPH  (intracellular)
   Genes: XOO_2406
   KEGG R09372